One subsystem of bin31.mdl (vicru93/Community-scale-metabolic-modelling-in-AD), a genome-scale metabolic model of an organism or community that the file does not name: 9 reactions and 10 genes.
The model file names no subsystems; reactions are grouped by the subsystem or pathway that their identifiers have in BiGG, VMH, KEGG or MetaCyc, so a group may be only a fragment of its pathway.

- NADP + 5-Methyltetrahydrofolate <=> NADPH + H+ + 5-10-Methylenetetrahydrofolate in the cytosol. 5-methyltetrahydrofolate:NADP+ oxidoreductase (EC 1.5.1.20), encoded by bin31_SPAdes_re-assembly_contigs.fa_assembly.RAST.CDS.796 and bin31_SPAdes_re-assembly_contigs.fa_assembly.RAST.CDS.796_mRNA.
- NADP + 5-10-Methylenetetrahydrofolate <=> NADPH + 5-10-Methenyltetrahydrofolate in the cytosol. 5,10-methylenetetrahydrofolate:NADP+ oxidoreductase (EC 1.5.1.5), encoded by bin31_SPAdes_re-assembly_contigs.fa_assembly.RAST.CDS.653.
- H2O + 5-10-Methenyltetrahydrofolate <=> H+ + 10-Formyltetrahydrofolate in the cytosol. 5,10-Methenyltetrahydrofolate 5-hydrolase(decyclizing) (EC 3.5.4.9), encoded by bin31_SPAdes_re-assembly_contigs.fa_assembly.RAST.CDS.653.
- NH3 + 5-10-Methenyltetrahydrofolate => 2 H+ + 5-Formiminotetrahydrofolate in the cytosol. 5-Formiminotetrahydrofolate ammonia-lyase (cyclizing) (EC 4.3.1.4), encoded by bin31_SPAdes_re-assembly_contigs.fa_assembly.RAST.CDS.2291.
- 2 H+ + Tetrahydrofolate + N-Formyl-GAR <=> H2O + 5-10-Methenyltetrahydrofolate + GAR in the cytosol. rxn03005 (EC 2.1.2.2), encoded by bin31_SPAdes_re-assembly_contigs.fa_assembly.RAST.CDS.1904 and bin31_SPAdes_re-assembly_contigs.fa_assembly.RAST.CDS.1904_mRNA.
- H2O + 5-10-Methenyltetrahydrofolate <=> H+ + 5-Formyltetrahydrofolate in the cytosol. S-Aminomethyldihydrolipoylprotein:(6S)-tetrahydrofolate aminomethyltransferase (ammonia-forming) (EC 2.1.2.10), encoded by bin31_SPAdes_re-assembly_contigs.fa_assembly.RAST.CDS.472 and bin31_SPAdes_re-assembly_contigs.fa_assembly.RAST.CDS.472_mRNA.
- NAD + 5-Methyltetrahydrofolate <=> NADH + H+ + 5-10-Methylenetetrahydrofolate in the cytosol. 5-methyltetrahydrofolate:NAD+ oxidoreductase (EC 1.5.1.20), encoded by bin31_SPAdes_re-assembly_contigs.fa_assembly.RAST.CDS.796 and bin31_SPAdes_re-assembly_contigs.fa_assembly.RAST.CDS.796_mRNA.
- NADP + Tetrahydrofolate <=> NADPH + H+ + Dihydrofolate in the cytosol. 5,6,7,8-Tetrahydrofolate:NADP+ oxidoreductase (EC 1.5.1.3), encoded by bin31_SPAdes_re-assembly_contigs.fa_assembly.RAST.CDS.194 and bin31_SPAdes_re-assembly_contigs.fa_assembly.RAST.CDS.194_mRNA.
- NADP + Dihydrofolate <=> NADPH + H+ + Folate in the cytosol. Dihydrofolate:NADP+ oxidoreductase (EC 1.5.1.3), encoded by bin31_SPAdes_re-assembly_contigs.fa_assembly.RAST.CDS.194 and bin31_SPAdes_re-assembly_contigs.fa_assembly.RAST.CDS.194_mRNA.

Subsystem: One carbon pool by folate